Fatty acid biosynthesis in Escherichia coli EC1865
Subsystem of AGORA2 Escherichia coli EC1865, a genome-scale metabolic model of Escherichia coli EC1865, version 2.01. It holds 3 reactions and 2 genes.

- 3-Hydroxy-OPC4-CoA + NAD+ <-> 3-Oxo-OPC4-CoA + H+ + NADH in the cytosol. 3-Hydroxy-OPC4-CoA :NAD+ Oxidoreductase, encoded by BD95_RS26685 or BD95_RS17995.
- 3-Hydroxy-OPC6-CoA + NAD+ <-> 3-Oxo-OPC6-CoA + H+ + NADH in the cytosol. 3-Hydroxy-OPC6-CoA:NAD+ Oxidoreductase, encoded by BD95_RS26685 or BD95_RS17995.
- 3-Hydroxy-OPC8-CoA + NAD+ <-> 3-Oxo-OPC8-CoA + H+ + NADH in the cytosol. 3-Hydroxy-OPC8-CoA:NAD+ Oxidoreductase, encoded by BD95_RS17995 or BD95_RS26685.

Genes: BD95_RS26685, BD95_RS17995